# Phenylalanine, tyrosine and tryptophan biosynthesis - Cutibacterium acnes hdn-1
KEGG pathway pacn00400
Organism: Cutibacterium acnes hdn-1 (Prokaryotes > Bacteria > Actinomycetota > Cutibacterium)
Projected from a reference pathway through KEGG orthologs, so not all of it need apply to this organism.
Only part of this genome's gene assignments is listed here.
Class: Metabolism > Amino acid metabolism

Shikimate pathway, phosphoenolpyruvate + erythrose-4P => chorismate (module M00022, partly present):
1. Phosphoenolpyruvate + D-Erythrose 4-phosphate => 2-Dehydro-3-deoxy-D-arabino-heptonate 7-phosphate. Phosphoenolpyruvate + D-Erythrose 4-phosphate + H2O <=> 2-Dehydro-3-deoxy-D-arabino-heptonate 7-phosphate + Orthophosphate (R01826, EC 2.5.1.54). Catalysed by 3-deoxy-7-phosphoheptulonate synthase: TIA1EST1_03675.
2. 2-Dehydro-3-deoxy-D-arabino-heptonate 7-phosphate => 3-Dehydroquinate. 2-Dehydro-3-deoxy-D-arabino-heptonate 7-phosphate <=> 3-Dehydroquinate + Orthophosphate (R03083, EC 4.2.3.4). Catalysed by 3-dehydroquinate synthase: TIA1EST1_05840.
3. 3-Dehydroquinate <=> 3-Dehydroshikimate. 3-Dehydroquinate <=> 3-Dehydroshikimate + H2O (R03084, EC 4.2.1.10). Catalysed by 3-dehydroquinate dehydratase II: TIA1EST1_08320.
4. 3-Dehydroshikimate <=> Shikimate. Reaction R02413.
5. Shikimate => Shikimate 3-phosphate. ATP + Shikimate <=> ADP + Shikimate 3-phosphate (R02412, EC 2.7.1.71). Catalysed by shikimate kinase: TIA1EST1_05835.
6. Shikimate 3-phosphate <=> 5-O-(1-Carboxyvinyl)-3-phosphoshikimate. Phosphoenolpyruvate + Shikimate 3-phosphate <=> Orthophosphate + 5-O-(1-Carboxyvinyl)-3-phosphoshikimate (R03460, EC 2.5.1.19). Catalysed by 3-phosphoshikimate 1-carboxyvinyltransferase: TIA1EST1_06275.
7. 5-O-(1-Carboxyvinyl)-3-phosphoshikimate => Chorismate. 5-O-(1-Carboxyvinyl)-3-phosphoshikimate <=> Chorismate + Orthophosphate (R01714, EC 4.2.3.5). Catalysed by chorismate synthase: TIA1EST1_05830.

Tryptophan biosynthesis, chorismate => tryptophan (module M00023, partly present):
1. Chorismate => Anthranilate. Reaction R00985 or R00986.
2. Anthranilate <=> N-(5-Phospho-D-ribosyl)anthranilate. Reaction R01073.
3. N-(5-Phospho-D-ribosyl)anthranilate <=> 1-(2-Carboxyphenylamino)-1-deoxy-D-ribulose 5-phosphate (R03509, EC 5.3.1.24). Catalysed by phosphoribosyl isomerase A: TIA1EST1_05700.
4. 1-(2-Carboxyphenylamino)-1-deoxy-D-ribulose 5-phosphate <=> Indoleglycerol phosphate. 1-(2-Carboxyphenylamino)-1-deoxy-D-ribulose 5-phosphate <=> Indoleglycerol phosphate + CO2 + H2O (R03508, EC 4.1.1.48). Catalysed by indole-3-glycerol phosphate synthase: TIA1EST1_05570.
5. Indoleglycerol phosphate <=> L-Tryptophan. L-Serine + Indoleglycerol phosphate <=> L-Tryptophan + D-Glyceraldehyde 3-phosphate + H2O (R02722, EC 4.2.1.20). Catalysed by tryptophan synthase alpha chain: TIA1EST1_05580; tryptophan synthase beta chain: TIA1EST1_05575.

Tyrosine biosynthesis, chorismate => HPP => tyrosine (module M00025, partly present):
1. Chorismate <=> Prephenate (R01715, EC 5.4.99.5). Catalysed by chorismate mutase: TIA1EST1_08715.
2. Prephenate <=> 3-(4-Hydroxyphenyl)pyruvate. Prephenate + NAD+ <=> 3-(4-Hydroxyphenyl)pyruvate + CO2 + NADH + H+ (R01728, EC 1.3.1.12). Catalysed by prephenate dehydrogenase: TIA1EST1_05965.
3. 3-(4-Hydroxyphenyl)pyruvate <=> L-Tyrosine. L-Tyrosine + 2-Oxoglutarate <=> 3-(4-Hydroxyphenyl)pyruvate + L-Glutamate (R00734, EC 2.6.1.9). Catalysed by histidinol-phosphate aminotransferase: TIA1EST1_00170, TIA1EST1_05685.

Further reactions:
- Phenylpyruvate <=> L-Phenylalanine. L-Phenylalanine + 2-Oxoglutarate <=> Phenylpyruvate + L-Glutamate (R00694, EC 2.6.1.9). Catalysed by histidinol-phosphate aminotransferase: TIA1EST1_00170, TIA1EST1_05685.
- Indoleglycerol phosphate <=> Indole. Indoleglycerol phosphate <=> Indole + D-Glyceraldehyde 3-phosphate (R02340, EC 4.2.1.20). Catalysed by tryptophan synthase alpha chain: TIA1EST1_05580; tryptophan synthase beta chain: TIA1EST1_05575.
- Indole => L-Tryptophan. L-Serine + Indole <=> L-Tryptophan + H2O (R00674, EC 4.2.1.20). Catalysed by tryptophan synthase alpha chain: TIA1EST1_05580; tryptophan synthase beta chain: TIA1EST1_05575.
